38293.0 (lanl/friendlyNets): Pyrimidine metabolism
Organism: Photobacterium damselae
68 reactions and 37 genes.
The model file names no subsystems; reactions are grouped by the subsystem or pathway that their identifiers have in BiGG, VMH, KEGG or MetaCyc, so a group may be only a fragment of its pathway.

reaction | equation | compartment | EC | gene rule | PMID
ATP:CMP phosphotransferase | CMP + ATP + H+ <=> CDP + ADP | cytosol | 2.7.4.14, 2.7.4.25 | WP_005298727.1 | -
2'-Deoxycytidine diphosphate:oxidized-thioredoxin 2'-oxidoreductase | CDP + trdrd => H2O + dCDP + trdox | cytosol | 1.17.4.1 | WP_154139963.1 or WP_154139964.1 | -
ATP:dCDP phosphotransferase | dCDP + ATP <=> dCTP + ADP | cytosol | 2.7.4.6 | WP_036764314.1 | -
dCTP:cytidine 5'-phosphotransferase | Cytidine + dCTP <=> CMP + H+ + dCDP | cytosol | 2.7.1.48 | WP_005298478.1 | -
ATP:dCMP phosphotransferase | dCMP + ATP + H+ <=> ADP + dCDP | cytosol | 2.7.4.14, 2.7.4.25 | WP_005298727.1 | -
dCTP:uridine 5'-phosphotransferase | Uridine + dCTP <=> H+ + UMP + dCDP | cytosol | 2.7.1.48 | WP_005298478.1 | -
dATP:uridine 5'-phosphotransferase | dATP + Uridine <=> H+ + UMP + dADP | cytosol | 2.7.1.48 | WP_005298478.1 | -
Uridine 5'-monophosphate phosphohydrolase | H2O + UMP => Phosphate + Uridine | cytosol | 3.1.3.5 | WP_069530947.1 or WP_115061199.1 or WP_154140623.1 or WP_036764845.1 | -
dTTP:uridine 5'-phosphotransferase | Uridine + TTP => H+ + UMP + dTDP | cytosol | 2.7.1.48 | WP_005298478.1 | -
dGTP:uridine 5'-phosphotransferase | dGTP + Uridine <=> H+ + UMP + dGDP | cytosol | 2.7.1.48 | WP_005298478.1 | -
ATP:UMP phosphotransferase | ATP + H+ + UMP <=> ADP + UDP | cytosol | 2.7.4.14, 2.7.4.22, 2.7.4.4 | WP_005297918.1 | -
dUTP:uridine 5'-phosphotransferase | Uridine + dUTP <=> H+ + UMP + dUDP | cytosol | 2.7.1.48 | WP_005298478.1 | -
ITP:uridine 5'-phosphotransferase | ITP + Uridine <=> H+ + IDP + UMP | cytosol | 2.7.1.48 | WP_005298478.1 | -
ITP:cytidine 5'-phosphotransferase | ITP + Cytidine <=> IDP + CMP + H+ | cytosol | 2.7.1.48 | WP_005298478.1 | -
dUTP:cytidine 5'-phosphotransferase | dUTP + Cytidine <=> dUDP + CMP + H+ | cytosol | 2.7.1.48 | WP_005298478.1 | -
ATP:dUDP phosphotransferase | ATP + dUDP <=> ADP + dUTP | cytosol | 2.7.4.6 | WP_036764314.1 | -
dUTP nucleotidohydrolase | H2O + dUTP => PPi + 2 H+ + dUMP | cytosol | 3.6.1.19, 3.6.1.23 | WP_044173979.1 | -
ATP:dUMP phosphotransferase | ATP + H+ + dUMP <=> ADP + dUDP | cytosol | 2.7.4.4, 2.7.4.9 | WP_069532600.1 | -
2'-Deoxyuridine 5'-monophosphate phosphohydrolase | H2O + dUMP => Phosphate + Deoxyuridine | cytosol | 3.1.3.5 | WP_069530947.1 or WP_115061199.1 or WP_154140623.1 or WP_036764845.1 | -
ATP:deoxyuridine 5'-phosphotransferase | ATP + Deoxyuridine => dUMP + ADP + H+ | cytosol | 2.7.1.21 | WP_005300162.1 | -
5,10-Methylenetetrahydrofolate:dUMP C-methyltransferase | 5-10-Methylenetetrahydrofolate + dUMP => dTMP + Dihydrofolate | cytosol | 2.1.1.45 | WP_065172255.1 | -
Thymidylate 5'-phosphohydrolase | dTMP + H2O => Phosphate + Thymidine | cytosol | 3.1.3.35, 3.1.3.5 | WP_069530947.1 or WP_115061199.1 or WP_154140623.1 or WP_036764845.1 | -
thymidine:phosphate deoxy-alpha-D-ribosyltransferase | Phosphate + Thymidine <=> Thymine + deoxyribose-1-phosphate | cytosol | 2.4.2.2, 2.4.2.4 | WP_005301076.1 | -
deoxyuridine:orthophosphate 2-deoxy-D-ribosyltransferase | Phosphate + Deoxyuridine <=> Uracil + deoxyribose-1-phosphate | cytosol | 2.4.2.1, 2.4.2.23, 2.4.2.3 | WP_005305459.1 or WP_005301070.1 or WP_005306019.1 | -
UMP:diphosphate phospho-alpha-D-ribosyltransferase | Uracil + PRPP => PPi + H+ + UMP | cytosol | 2.4.2.9 | WP_005298011.1 | -
Uridine ribohydrolase | H2O + Uridine <=> Uracil + D-Ribose | cytosol | 3.2.2.3, 3.2.2.8 | WP_154140582.1 | -
Uridine:phosphate alpha-D-ribosyltransferase | Phosphate + Uridine <=> Uracil + Ribose 1-phosphate | cytosol | 2.4.2.2, 2.4.2.3 | WP_005298552.1 | -
Cytidine ribohydrolase | H2O + Cytidine <=> D-Ribose + Cytosine | cytosol | 3.2.2.3, 3.2.2.8 | WP_154140582.1 | -
Cytosine aminohydrolase | Cytosine + H2O + H+ => Uracil + NH3 | cytosol | 3.5.4.1 | WP_195714593.1 | -
Cytidine-5'-monophosphate phosphoribohydrolase | H2O + CMP <=> ribose-5-phosphate + Cytosine | cytosol | 3.2.2.10 | WP_005297895.1 | -
ATP:thymidine 5'-phosphotransferase | ATP + Thymidine => ADP + H+ + dTMP | cytosol | 2.7.1.21 | WP_005300162.1 | -
ATP:dTMP phosphotransferase | ATP + H+ + dTMP <=> ADP + dTDP | cytosol | 2.7.4.12, 2.7.4.13, 2.7.4.9 | WP_069532600.1 | -
ATP:dTDP phosphotransferase | ATP + dTDP <=> ADP + TTP | cytosol | 2.7.4.6 | WP_036764314.1 | -
dTTP:cytidine 5'-phosphotransferase | TTP + Cytidine => CMP + H+ + dTDP | cytosol | 2.7.1.48 | WP_005298478.1 | -
dGTP:cytidine 5'-phosphotransferase | dGTP + Cytidine <=> CMP + H+ + dGDP | cytosol | 2.7.1.48 | WP_005298478.1 | -
UTP:uridine 5'-phosphotransferase | UTP + Uridine => UDP + H+ + UMP | cytosol | 2.7.1.48 | WP_005298478.1 | -
GTP:uridine 5'-phosphotransferase | GTP + Uridine => GDP + H+ + UMP | cytosol | 2.7.1.48 | WP_005298478.1 | -
ATP:uridine 5'-phosphotransferase | ATP + Uridine => ADP + H+ + UMP | cytosol | 2.7.1.48 | WP_005298478.1 | -
dATP:cytidine 5'-phosphotransferase | dATP + Cytidine <=> CMP + H+ + dADP | cytosol | 2.7.1.48 | WP_005298478.1 | -
dCTP aminohydrolase | H2O + H+ + dCTP => NH3 + dUTP | cytosol | 3.5.4.13 | WP_036763495.1 | -
NADPH:oxidized-thioredoxin oxidoreductase | NADPH + H+ + trdox <=> NADP + trdrd | cytosol | 1.6.4.5, 1.8.1.9 | WP_005298453.1 | -
2'-Deoxyuridine 5'-triphosphate:oxydized-thioredoxin 2'-oxidoreductase | trdrd + CTP => trdox + H2O + dCTP | cytosol | 1.17.4.2 | WP_036765459.1 | -
2'-Deoxyuridine 5'-triphosphate:oxydized-thioredoxin 2'-oxidoreductase | UTP + trdrd => H2O + dUTP + trdox | cytosol | 1.17.4.2 | WP_036765459.1 | -
2'-Deoxyuridine 5'-diphosphate:oxidized-thioredoxin 2'-oxidoreductase | UDP + trdrd => H2O + dUDP + trdox | cytosol | 1.17.4.1 | WP_154139963.1 or WP_154139964.1 | -
ATP:CDP phosphotransferase | ATP + CDP <=> ADP + CTP | cytosol | 2.7.4.6 | WP_036764314.1 | -
CTP aminohydrolase | H2O + CTP + H+ => NH3 + UTP | cytosol | 3.5.4.13 | WP_036763495.1 | -
Uridine triphosphate pyrophosphohydrolase | H2O + UTP => PPi + 2 H+ + UMP | cytosol | 3.6.1.19, 3.6.1.8 | WP_154139491.1 | -
UTP:L-glutamine amido-ligase (ADP-forming) | H2O + ATP + L-Glutamine + UTP => ADP + Phosphate + L-Glutamate + CTP + 2 H+ | cytosol | 6.3.4.2 | WP_065170660.1 | -
CTP diphosphohydrolase (diphosphate-forming) | H2O + CTP => PPi + CMP + 2 H+ | cytosol | 3.6.1.-, 3.6.1.65, 3.6.1.8 | WP_154139491.1 | -
UTP:ammonia ligase(ADP-forming) | ATP + NH3 + UTP => ADP + Phosphate + CTP + 2 H+ | cytosol | 6.3.4.2 | WP_065170660.1 | -
UTP:cytidine 5'-phosphotransferase | UTP + Cytidine => UDP + CMP + H+ | cytosol | 2.7.1.48 | WP_005298478.1 | -
ATP:UDP phosphotransferase | ATP + UDP <=> ADP + UTP | cytosol | 2.7.4.6 | WP_036764314.1 | -
ATP:2'-deoxy-5-hydroxymethylcytidine-5'-diphosphate phosphotransferase | 2'-Deoxy-5-hydroxymethylcytidine-5'-diphosphate + ATP => 2'-Deoxy-5-hydroxymethylcytidine-5'-triphosphate + ADP | cytosol | 2.7.4.6 | WP_036764314.1 | -
2'-Deoxycytidine 5'-monophosphate phosphohydrolase | H2O + dCMP => Deoxycytidine + Phosphate | cytosol | 3.1.3.-, 3.1.3.5 | WP_069530947.1 or WP_115061199.1 or WP_154140623.1 or WP_036764845.1 | -
Deoxycytidine aminohydrolase | H2O + H+ + Deoxycytidine => NH3 + Deoxyuridine | cytosol | 3.5.4.14, 3.5.4.5 | WP_005299223.1 | -
UDP-glucose glucophosphohydrolase | H2O + UDP-glucose => 2 H+ + Glucose-1-phosphate + UMP | cytosol | 3.6.1.45, 3.6.1.8, 3.6.1.9 | WP_036764845.1 | -
Orotidine-5'-phosphate:diphosphate phospho-alpha-D-ribosyl-transferase | PRPP + Orotate => PPi + H+ + Orotidylic acid | cytosol | 2.4.2.10 | WP_005302524.1 | -
orotidine-5'-phosphate carboxy-lyase (UMP-forming) | Orotidylic acid + H+ => UMP + CO2 | cytosol | 4.1.1.23 | WP_065170334.1 | -
(S)-Dihydroorotate amidohydrolase | H2O + S-Dihydroorotate <=> N-Carbamoyl-L-aspartate + H+ | cytosol | 3.5.2.3 | WP_106142941.1 | -
2',3'-Cyclic CMP 3'-nucleotidohydrolase | 2',3'-Cyclic CMP + H2O => 3'-CMP + H+ | cytosol | 3.1.4.16 | WP_065172578.1 | -
Cytidine-5'-monophosphate phosphohydrolase | H2O + CMP => Phosphate + Cytidine | cytosol | 3.1.3.5, 3.1.3.91 | WP_115061199.1 or WP_154140623.1 or WP_036764845.1 or WP_069530947.1 | -
GTP:cytidine 5'-phosphotransferase | GTP + Cytidine => GDP + CMP + H+ | cytosol | 2.7.1.-, 2.7.1.48 | WP_005298478.1 | -
ATP:cytidine 5'-phosphotransferase | ATP + Cytidine => ADP + CMP + H+ | cytosol | 2.7.1.-, 2.7.1.213, 2.7.1.48 | WP_005298478.1 | -
Cytidine aminohydrolase | H2O + H+ + Cytidine => NH3 + Uridine | cytosol | 3.5.4.5 | WP_005299223.1 | -
2',3'-Cyclic UMP 3'-nucleotidohydrolase | 2',3'-Cyclic UMP + H2O => 3'-UMP + H+ | cytosol | 3.1.4.16 | WP_065172578.1 | -
5-Methylcytosine aminohydrolase | 5-Methylcytosine + H2O + H+ => NH3 + Thymine | cytosol | 3.5.4.1 | WP_195714593.1 | -
hydrogen-carbonate:L-glutamine amido-ligase (ADP-forming, carbamate-phosphorylating) | H2O + 2 ATP + L-Glutamine + H2CO3 => 2 ADP + Phosphate + L-Glutamate + 2 H+ + Carbamoylphosphate | cytosol | 6.3.5.5 | WP_106261483.1 and WP_068946957.1 | -
Carbamoyl-phosphate:L-aspartate carbamoyltransferase | L-Aspartate + Carbamoylphosphate => Phosphate + H+ + N-Carbamoyl-L-aspartate | cytosol | 2.1.3.2 | WP_044176789.1 or WP_005301380.1 | -